One subsystem of AGORA2 Streptococcus parasanguinis ATCC 903, a genome-scale metabolic model of Streptococcus parasanguinis ATCC 903, version 2.01: 30 reactions and 25 genes.

1. 4-amino-4-deoxychorismate synthase, EC 2.6.1.85
   chorismate + L-glutamine -> 4-amino-4-deoxychorismate + L-glutamate  (cytosol)
   Genes: 888048.3.1112_22.peg

2. 4-aminobenzoate synthase, EC 4.1.3.38
   4-amino-4-deoxychorismate -> 4-Aminobenzoate + H+ + Pyruvate  (cytosol)
   Genes: 888048.3.1112_22.peg

3. dihydropteroate synthase, EC 2.5.1.15
   2-Amino-4-hydroxy-6-hydroxymethyl-7,8-dihydropteridine + 4-Aminobenzoate -> Dihydropteroate + H2O  (cytosol)
   Genes: g.3590.peg.346

4. dihydrofolate synthase, EC 6.3.2.12
   ATP + Dihydropteroate + L-glutamate -> ADP + 7,8-Dihydrofolate + H+ + phosphate  (cytosol)
   Genes: 888048.3.1305_11_19.peg or 888048.3.1593_11_19_1.peg

5. dihydrofolate reductase, EC 1.5.1.3
   7,8-Dihydrofolate + NADP+ <-> Folate + NADPH  (cytosol)
   Genes: g.3590.peg.1660

6. Dihydrofolate Reductase, EC 1.5.1.3
   7,8-Dihydrofolate + H+ + NADPH <-> NADP+ + 5,6,7,8-Tetrahydrofolate  (cytosol)
   Genes: 888048.3.509_12.peg

7. Folylpolyglutamate Synthetase, EC 6.3.2.17
   ATP + 4 L-glutamate + 5,6,7,8-Tetrahydrofolate -> pentaglutamyl folate (THF) + ADP + 3 H2O + H+ + phosphate  (cytosol)
   Genes: 888048.3.peg.1305 or 888048.3.peg.1593

8. TetrahydrofolateL-glutamate gamma-ligase (ADP-forming), EC 6.3.2.17
   ATP + L-glutamate + 5,6,7,8-Tetrahydrofolate -> ADP + H+ + phosphate + Tetrahydrofolyl-[Glu](2)  (cytosol)
   Genes: 888048.3.1305_11_19.peg or 888048.3.1593_11_19_1.peg

9. Formate-Tetrahydrofolate Ligase, EC 6.3.2.17
   ATP + Formate + 5,6,7,8-Tetrahydrofolate -> 10-Formyltetrahydrofolate + ADP + phosphate  (cytosol)
   Genes: g.3590.peg.453 or g.3590.peg.1535 or g.3590.peg.1664

10. Folylpolyglutamate Synthetase (10Fthf), EC 6.3.2.17
   10-Formyltetrahydrofolate + ATP + 4 L-glutamate -> 10-formyltetrahydrofolate-[Glu](5) + ADP + 3 H2O + H+ + phosphate  (cytosol)
   Genes: (g.3590.peg.491 or g.3590.peg.438) and (g.3590.peg.491 or g.3590.peg.438)

11. Methenyltetrahydrofolate Cyclohydrolase, EC 3.5.4.9
   H2O + 5,10-Methenyltetrahydrofolate <-> 10-Formyltetrahydrofolate + H+  (cytosol)
   Genes: (g.3590.peg.453 or g.3590.peg.1535 or g.3590.peg.1664) or (g.3590.peg.1870 and g.3590.peg.1870)

12. Glutamate formiminotransferase (EC 2.1.2.5) @ Glutamate formyltransferase
   5-Formiminotetrahydrofolate + L-glutamate <-> N-Formimidoyl-L-glutamate + H+ + 5,6,7,8-Tetrahydrofolate  (cytosol)
   Genes: g.3590.peg.608 or g.3590.peg.871

13. Glycine Cleavage System, EC 2.1.2.10
   Glycine + NAD+ + 5,6,7,8-Tetrahydrofolate -> CO2 + 5,10-Methylenetetrahydrofolate + NADH + Ammonium  (cytosol)
   Genes: g.3590.peg.183

14. methylenetetrahydrofolate reductase NADPH2, EC 1.5.1.20
   5-Methyltetrahydrofolate + NADP+ <-> 2 H+ + 5,10-Methylenetetrahydrofolate + NADPH  (cytosol)
   Genes: g.3590.peg.306

15. Methylenetetrahydrofolate Dehydrogenase (NADP), EC 1.5.1.5
   5,10-Methylenetetrahydrofolate + NADP+ <-> 5,10-Methenyltetrahydrofolate + NADPH  (cytosol)
   Genes: g.3590.peg.1870 and g.3590.peg.1870

16. aminomethyltransferase
   5-formyltetrahydrofolate(2-) + H+ <-> H2O + 5,10-Methenyltetrahydrofolate  (cytosol)
   Genes: g.3590.peg.183

17. Formiminotetrahydrofolate Cyclodeaminase (Ec 4.3.1.4), EC 3.2.1.18
   5-Formiminotetrahydrofolate + 2 H+ <-> 5,10-Methenyltetrahydrofolate + Ammonium  (cytosol)
   Genes: g.3590.peg.683

18. dihydropteroate synthase, EC 2.5.1.15
   4-Aminobenzoate + 6-hydroxymethyl-dihydropterin pyrophosphate -> Dihydropteroate + Diphosphate  (cytosol)
   Genes: 888048.3.peg.1592

19. dihydropteroate synthase, EC 2.5.1.15
   2-Amino-4-hydroxy-6-hydroxymethyl-7,8-dihydropteridine diphosphate + 4-Aminobenzoate -> Dihydropteroate + Diphosphate  (cytosol)
   Genes: 888048.3.1592.peg

20. alkaline phosphatase (Dihydroneopterin), EC 3.1.3.1
   7,8-dihydroneopterin 3-triphosphate(4-) + 3 H2O -> Dihydroneopterin + 2 H+ + 3 phosphate  (cytosol)

21. dihydroneopterin aldolase, EC 4.1.2.25
   Dihydroneopterin -> 2-Amino-4-hydroxy-6-hydroxymethyl-7,8-dihydropteridine + glycolaldehyde  (cytosol)
   Genes: 888048.3.1594_7.peg

22. 2-amino-4-hydroxy-6-hydroxymethyldihydropteridine diphosphokinase, EC 2.7.6.3
   2-Amino-4-hydroxy-6-hydroxymethyl-7,8-dihydropteridine + ATP -> 2-Amino-4-hydroxy-6-hydroxymethyl-7,8-dihydropteridine diphosphate + AMP + H+  (cytosol)
   Genes: 888048.3.1594_7.peg

23. dihydroneopterin aldolase, EC 4.1.2.25
   Dihydroneopterin -> 6-hydroxymethyl dihydropterin + glycolaldehyde  (cytosol)
   Genes: 888048.3.peg.1594

24. 6-hydroxymethyl-dihydropterin pyrophosphokinase, EC 2.7.6.3
   6-hydroxymethyl dihydropterin + ATP -> 6-hydroxymethyl-dihydropterin pyrophosphate + AMP + H+  (cytosol)
   Genes: 888048.3.peg.1594

25. Meso-diaminopimelate D-dehydrogenase, EC 1.4.1.16
   meso-2,6-Diaminoheptanedioate + H2O + NADP+ <-> H+ + L-2-Amino-6-oxopimelate + NADPH + Ammonium  (cytosol)
   Genes: 888048.3.949.peg

26. 5-Formethyltetrahydrofolate Cyclo-Ligase, EC 6.3.3.2
   5-formyltetrahydrofolate(2-) + ATP -> ADP + 5,10-Methenyltetrahydrofolate + phosphate  (cytosol)
   Genes: g.3590.peg.318

27. GTP 7, 8-8, 9-Dihydrolase, EC 3.5.4.16
   GTP + H2O -> Formamidopyrimidine nucleoside triphosphate  (cytosol)
   Genes: g.3590.peg.491

28. Formamidopyrimidine Nucleoside Triphosphate 7, 8-8, 9-Dihydrolase, EC 3.5.4.16
   Formamidopyrimidine nucleoside triphosphate + H2O -> 2,5-Diaminopyrimidine nucleoside triphosphate + Formate + H+  (cytosol)
   Genes: g.3590.peg.491

29. GTP 7, 8-8, 9-Dihydrolase, EC 3.5.4.16
   2,5-Diaminopyrimidine nucleoside triphosphate -> 2,5-Diamino-6-(5-triphosphoryl-3,4-trihydroxy-2-oxopentyl)- amino-4-oxopyrimidine  (cytosol)
   Genes: g.3590.peg.491

30. 2-Amino-4-Hydroxy-6- (Erythro-1, 2, 3-Trihydroxypropyl) Dihydropteridine Triphosphate 7, 8-8, 9-Dihydrolase, EC 3.5.4.16
   7,8-dihydroneopterin 3-triphosphate(4-) + H2O -> 2,5-Diamino-6-(5-triphosphoryl-3,4-trihydroxy-2-oxopentyl)- amino-4-oxopyrimidine  (cytosol)
   Genes: g.3590.peg.491

Subsystem: Folate metabolism